Cardiolipin Biosynthesis CL(i-15:0/i-16:0/a-21:0/a-21:0) (SMP0518197, PW545670)

Organism: Mus musculus
Category: Metabolite Pathway / Metabolic
Propagated by homology from PW465868

Description
Cardiolipin (CL) is an important component of the inner mitochondrial membrane where it constitutes about 20% of the total lipid composition. It is essential for the optimal function of numerous enzymes that are involved in mitochondrial energy metabolism (Wikipedia). Cardiolipin biosynthesis occurs mainly in the mitochondria, but there also exists an alternative synthesis route for CDP-diacylglycerol that takes place in the endoplasmic reticulum. This second route may supplement this pathway. All membrane-localized enzymes are coloured dark green in the image. First, dihydroxyacetone phosphate (or glycerone phosphate) from glycolysis is used by the cytosolic enzyme glycerol-3-phosphate dehydrogenase [NAD(+)] to synthesize sn-glycerol 3-phosphate. Second, the mitochondrial outer membrane enzyme glycerol-3-phosphate acyltransferase esterifies an acyl-group to the sn-1 position of sn-glycerol 3-phosphate to form 1-acyl-sn-glycerol 3-phosphate (lysophosphatidic acid or LPA). Third, the enzyme 1-acyl-sn-glycerol-3-phosphate acyltransferase converts LPA into phosphatidic acid (PA or 1,2-diacyl-sn-glycerol 3-phosphate) by esterifying an acyl-group to the sn-2 position of the glycerol backbone. PA is then transferred to the inner mitochondrial membrane to continue cardiolipin synthesis. Fourth, magnesium-dependent phosphatidate cytidylyltransferase catalyzes the conversion of PA into CDP-diacylglycerol. Fifth, CDP-diacylglycerol--glycerol-3-phosphate 3-phosphatidyltransferase synthesizes phosphatidylglycerophosphate (PGP). Sixth, phosphatidylglycerophosphatase and protein-tyrosine phosphatase dephosphorylates PGP to form phosphatidylglycerol (PG). Last, cardiolipin synthase catalyzes the synthesis of cardiolipin by transferring a phosphatidyl group from a second CDP-diacylglycerol to PG. It requires a divalent metal cation cofactor.

Reactions among these elements
1. Dihydroxyacetone phosphate + NADH => Glycerol 3-phosphate + NAD; catalyst: Glycerol-3-phosphate dehydrogenase [NAD(+)], cytoplasmic (Gpd1)
2. Isopentadecanoyl-CoA + Glycerol 3-phosphate => Coenzyme A + LysoPA(i-15:0/0:0); catalyst: Glycerol-3-phosphate acyltransferase

Proteins
Glycerol-3-phosphate dehydrogenase [NAD(+)], cytoplasmic (Gpd1, P13707); Glycerol-3-phosphate dehydrogenase [NAD(+)], cytoplasmic (Gpd1, Q5DTS5); 1-Acyl-sn-glycerol-3-phosphate acyltransferase epsilon (Agpat5, Q9D1E8); 1-acyl-sn-glycerol-3-phosphate acyltransferase epsilon (Agpat5, Q8CGN6); Phosphatidate cytidylyltransferase 2 (Cds2, Q99L43); Phosphatidate cytidylyltransferase 2 (Cds2, Q6NSU1); CDP-diacylglycerol--glycerol-3-phosphate 3-phosphatidyltransferase, mitochondrial (Pgs1, Q8BHF7); CDP-diacylglycerol--glycerol-3-phosphate 3-phosphatidyltransferase, mitochondrial (Pgs1, Q8R4R7); Phosphatidylglycerophosphatase and protein-tyrosine phosphatase 1 (Ptpmt1, Q66GT5); Phosphatidylglycerophosphatase and protein-tyrosine phosphatase 1 (Ptpmt1, Q9D622); Glycerol-3-phosphate acyltransferase; Cardiolipin synthase

Genes in the diagram
Gpam, Crls1

Metabolites
CDP-DG(a-21:0/a-21:0); CDP-DG(i-15:0/i-16:0); Coenzyme A; Cytidine monophosphate; Cytidine triphosphate; Dihydroxyacetone phosphate; Glycerol 3-phosphate; Hydrogen Ion; Isohexadecanoyl-CoA; Isopentadecanoyl-CoA; LysoPA(i-15:0/0:0); NAD; NADH; PG(16:0/16:0); Phosphate; Pyrophosphate; Water

References
PMID 3027100, PMID 3755721, PMID 3015943, PMID 1721057, PMID 16682971, PMID 16141072